Pathway: Selenocompound metabolism - Bartonella tribocorum CIP 105476
KEGG pathway btr00450
Organism: Bartonella tribocorum CIP 105476 (Prokaryotes > Bacteria > Alphaproteobacteria > Bartonella)
The steps and any description are KEGG's general ones. This genome's genes are matched to them by orthology.
Class: Metabolism > Metabolism of other amino acids

Reactions
- L-Selenocysteine => L-Alanine + Hydrogen selenide. L-Selenocysteine + Reduced acceptor <=> Hydrogen selenide + L-Alanine + Acceptor (R03599, EC 4.4.1.16). Catalysed by cysteine desulfurase / selenocysteine lyase: sufS (BT_1182).
- L-Selenomethionine => Selenomethionyl-tRNA(Met). ATP + L-Selenomethionine + tRNA(Met) <=> AMP + Diphosphate + Selenomethionyl-tRNA(Met) (R04773, EC 6.1.1.10). Catalysed by methionyl-tRNA synthetase: metS (BT_1167).
- Selenite => Hydrogen selenide. Hydrogen selenide + 3 NADP+ + 3 H2O <=> Selenite + 3 NADPH + 5 H+ (R03596, EC 1.8.1.9). Catalysed by thioredoxin reductase (NADPH): trxB (BT_0748).
- Methylselenic acid => Methaneselenol. 2 NADPH + 2 H+ + Methylselenic acid <=> 2 NADP+ + 2 H2O + Methaneselenol (R09372, EC 1.8.1.9). Catalysed by thioredoxin reductase (NADPH): trxB.
